Tyrosine metabolism in Arabidopsis thaliana
Subsystem of pcm.v1 (emilpaulitz/PCM), a genome-scale metabolic model of Arabidopsis thaliana. It holds 3 reactions and 5 genes.

1. L-Tyrosine,L-dopa:oxygen oxidoreductase, EC 1.10.3.1, 1.14.18.1
   O2, oxygen + L-Tyrosine <=> H2O, water + Dopaquinone  (chloroplast)

2. rxn02771
   S-Adenosylmethionine + N-Methyltyramine => Adenosylhomocysteine + H+, proton + Hordenine  (chloroplast)
   Genes: MS3 [At5g20980] or G-TMT [At1g64970] or APG1 [At3g63410]
   Note: Imported from aragem model, gpr from Uniprot

3. (R)-3-(4-hydroxyphenyl)lactate:NADP+ oxidoreductase
   NADP+ + (R)-3-(3,4-Dihydroxyphenyl)lactate => NADPH + H+, proton + 3-(3,4-Dihydroxyphenyl)pyruvate  (chloroplast)
   Genes: GRMZM2G032348_T05.CDS or GRMZM2G032348_T04.CDS
   Note: Evidence and GPR from Uniprot or BRENDA